A KEGG organism pathway
Organism: Streptococcus pneumoniae SPN994038 (serotype 3) (Prokaryotes > Bacteria > Bacilli > Streptococcus)
Genes are placed on KEGG's reference pathway by orthology. The organism may not use every step.

Genes
- 16S_rRNA-1: 16S ribosomal RNA [K01977]
- 16S_rRNA-2: 16S ribosomal RNA [K01977]
- 16S_rRNA-3: 16S ribosomal RNA [K01977]
- 16S_rRNA-4: 16S ribosomal RNA [K01977]
- 23S_rRNA-1: 23S ribosomal RNA [K01980]
- 23S_rRNA-2: 23S ribosomal RNA [K01980]
- 23S_rRNA-3: 23S ribosomal RNA [K01980]
- 23S_rRNA-4: 23S ribosomal RNA [K01980]
- 5S_rRNA (5S_rRNA-1): Rfam accession RF00001 [K01985]
- 5S_rRNA (5S_rRNA-2): Rfam accession RF00001 [K01985]
- 5S_rRNA (5S_rRNA-3): Rfam accession RF00001 [K01985]
- 5S_rRNA (5S_rRNA-4): Rfam accession RF00001 [K01985]
- SPN994038_07620: putative 30S ribosomal protein S1 [K02945]
- rpsB (SPN994038_19490): 30S ribosomal protein S2 [K02967]
- rpsC (SPN994038_02320): 30S ribosomal protein S3 [K02982]
- rpsD (SPN994038_01210): 30S ribosomal protein S4 [K02986]
- rpsE (SPN994038_02430): 30S ribosomal protein S5 [K02988]
- rpsF (SPN994038_13400): 30S ribosomal protein S6 [K02990]
- rpsG (SPN994038_02840): 30S ribosomal protein S7 [K02992]
- rpsH (SPN994038_02400): 30S ribosomal protein S8 [K02994]
- rpsI (SPN994038_03070): 30S ribosomal protein S9 [K02996]
- rpsJ (SPN994038_02250): 30S ribosomal protein S10 [K02946]
- rpsK (SPN994038_02500): 30S ribosomal protein S11 [K02948]
- rpsL (SPN994038_02830): 30S ribosomal protein S12 [K02950]
- rpsM (SPN994038_02490): 30S ribosomal protein S13 [K02952]
- SPN994038_02390: 30S ribosomal protein S14 [K02954]
- rpsO (SPN994038_14150): 30S ribosomal protein S15 [K02956]
- rpsP (SPN994038_06900): 30S ribosomal protein S16 [K02959]
- rpsQ (SPN994038_02350): 30S ribosomal protein S17 [K02961]
- rpsR (SPN994038_13380): 30S ribosomal protein S18 [K02963]
- rpsS (SPN994038_02300): 30S ribosomal protein S19 [K02965]
- rpsT (SPN994038_07390): 30S ribosomal protein S20 [K02968]
- rpsU (SPN994038_12330): 30S ribosomal protein S21 [K02970]
- rplA (SPN994038_05700): 50S ribosomal protein L1 [K02863]
- rplB (SPN994038_02290): 50S ribosomal protein L2 [K02886]
- rplC (SPN994038_02260): 50S ribosomal protein L3 [K02906]
- rplD (SPN994038_02270): 50S ribosomal protein L4 [K02926]
- rplE (SPN994038_02380): 50S ribosomal protein L5 [K02931]
- rplF (SPN994038_02410): 50S ribosomal protein L6 [K02933]
- rplI (SPN994038_19380): 50S ribosomal protein L9 [K02939]
- rplJ (SPN994038_11750): 50S ribosomal protein L10 [K02864]
- rplK (SPN994038_05690): 50S ribosomal protein L11 [K02867]
- rplL (SPN994038_11740): 50S ribosomal protein L7/L12 [K02935]
- rplM (SPN994038_03060): 50S ribosomal protein L13 [K02871]
- rplN (SPN994038_02360): 50S ribosomal protein L14 [K02874]
- rplO (SPN994038_02450): 50S ribosomal protein L15 [K02876]
- rplP (SPN994038_02330): 50S ribosomal protein L16 [K02878]
- rplQ (SPN994038_02520): 50S ribosomal protein L17 [K02879]
- rplR (SPN994038_02420): 50S ribosomal protein L18 [K02881]
- rplS (SPN994038_11460): 50S ribosomal protein L19 [K02884]
- rplT (SPN994038_08500): 50S ribosomal protein L20 [K02887]
- rplU (SPN994038_10020): 50S ribosomal protein L21 [K02888]
- rplV (SPN994038_02310): 50S ribosomal protein L22 [K02890]
- rplW (SPN994038_02280): 50S ribosomal protein L23 [K02892]
- rplX (SPN994038_02370): 50S ribosomal protein L24 [K02895]
- rpmA (SPN994038_10040): 50S ribosomal protein L27 [K02899]
- rpmB (SPN994038_04190): 50S ribosomal protein L28 [K02902]
- rpmC (SPN994038_02340): 50S ribosomal protein L29 [K02904]
- rpmD (SPN994038_02440): 50S ribosomal protein L30 [K02907]
- rpmE (SPN994038_11520): 50S ribosomal protein L31 [K02909]
- rpmF (SPN994038_18790): 50S ribosomal protein L32 [K02911]
- rpmG2 (SPN994038_08620): 50S ribosomal protein L33 [K02913]
- SPN994038_17610: 50S ribosomal protein L33 [K02913]
- rpmG1 (SPN994038_18800): 50S ribosomal protein L33 1 [K02913]
- rpmH (SPN994038_17450): 50S ribosomal protein L34 [K02914]
- rpmI (SPN994038_08490): 50S ribosomal protein L35 [K02916]

This pathway is Ribosome - Streptococcus pneumoniae SPN994038 (serotype 3).
KEGG pathway spnm03010
Class: Genetic Information Processing > Translation
